cellulose synthesis in Arabidopsis thaliana
Subsystem of Arnold2014_WT_cold_Loopless_100140 (HAHerrmann/FluxSamplingCol0Fum2), a genome-scale metabolic model of Arabidopsis thaliana. It holds 3 reactions and 10 genes.

- UDP-Glucose + H2O, water -> Cellulose, 1 repeat units + Uridine diphosphate in the cytosol. cellulose synthase (EC 2.4.1.12), encoded by CESA1 [AT4G32410] or CESA2 [AT4G39350] or CEV1 [AT5G05170] or CESA4 [AT5G44030] or CESA5 [AT5G09870] or CESA6 [AT5G64740] or IRX3 [AT5G17420] or IRX1 [AT4G18780] or CESA9 [AT2G21770] or CESA10 [AT2G25540]. Closed in the default model.
- UDP-Glucose + Cellulose, 1 repeat units -> Uridine diphosphate + Cellulose, 2 repeat units in the cytosol. cellulose synthase (EC 2.4.1.12), encoded by CESA1 [AT4G32410] or CESA2 [AT4G39350] or CEV1 [AT5G05170] or CESA4 [AT5G44030] or CESA5 [AT5G09870] or CESA6 [AT5G64740] or IRX3 [AT5G17420] or IRX1 [AT4G18780] or CESA9 [AT2G21770] or CESA10 [AT2G25540]. Closed in the default model.
- UDP-Glucose + Cellulose, 2 repeat units -> Uridine diphosphate + Cellulose, 3 repeat units in the cytosol. cellulose synthase (EC 2.4.1.12), encoded by CESA1 [AT4G32410] or CESA2 [AT4G39350] or CEV1 [AT5G05170] or CESA4 [AT5G44030] or CESA5 [AT5G09870] or CESA6 [AT5G64740] or IRX3 [AT5G17420] or IRX1 [AT4G18780] or CESA9 [AT2G21770] or CESA10 [AT2G25540]. Closed in the default model.

Genes: CESA1, CESA2, CEV1, CESA4, CESA5, CESA6, IRX3, IRX1, CESA9, CESA10